Methionine Metabolism in an organism or community that the file does not name
Subsystem of bin_48 (hariszaf/microbetag), a genome-scale metabolic model of an organism or community that the file does not name. It holds 21 reactions and 21 genes.
The model file names no subsystems; reactions are grouped by the subsystem or pathway that their identifiers have in BiGG, VMH, KEGG or MetaCyc, so a group may be only a fragment of its pathway.

- Acetyl-CoA + L-Homoserine => O Acetyl L homoserine + Coenzyme A in the cytosol. Homoserine O trans acetylase (EC 2.3.1.31), encoded by bin_48_peg_2083 or bin_48_peg_423.
- O Acetyl L homoserine + Hydrogen sulfide => Acetate + H+ + L-Homocysteine in the cytosol. O acetylhomoserine  thiol  lyase (EC 2.5.1.49), encoded by bin_48_peg_2137 or bin_48_peg_2610.
- Acetate + H+ + L-Homocysteine + Sulfite + Oxidized thioredoxin => O Acetyl L homoserine + Reduced thioredoxin + Thiosulfate in the cytosol. HCYSS2, encoded by bin_48_peg_2610.
- O Acetyl L homoserine + L-Cysteine <=> Acetate + L-Cystathionine + H+ in the cytosol. Metb1 (rev) (EC 2.5.1.48), encoded by bin_48_peg_2137.
- L-Cystathionine + H2O => 2-Oxobutanoate + L-Cysteine + Ammonium in the cytosol. Cystathionine g lyase (EC 4.4.1.1), encoded by bin_48_peg_2137.
- L-Cysteine + O-Succinyl-L-homoserine => L-Cystathionine + H+ + Succinate in the cytosol. O-succinylhomoserine lyase (L-cysteine) (EC 2.5.1.48), encoded by bin_48_peg_2082 or bin_48_peg_2137.
- L-Cystathionine + H2O => L-Homocysteine + Ammonium + Pyruvate in the cytosol. Cystathionine b-lyase (EC 4.4.1.8), encoded by bin_48_peg_1810.
- S-Adenosyl-L-homocysteine + H2O <=> Adenosine + L-Homocysteine in the cytosol. Adenosylhomocysteinase (EC 3.3.1.1), encoded by bin_48_peg_3026.
- L-Homocysteine + L-Serine => L-Cystathionine + H2O in the cytosol. Cystathionine beta synthase (EC 4.2.1.22), encoded by bin_48_peg_2156.
- S-Adenosyl-L-methionine + L-Homocysteine => S-Adenosyl-L-homocysteine + H+ + L-Methionine in the cytosol. Homocysteine S-methyltransferase (EC 2.1.1.10), encoded by bin_48_peg_3004.
- S-Adenosyl-L-methionine + Cytosine <=> 5-Methylcytosine + S-Adenosyl-L-homocysteine + H+ in the cytosol. Cytosine 5 methyltransferase (EC 2.1.1.37), no gene assigned.
- ATP + H2O + L-Methionine => S-Adenosyl-L-methionine + Phosphate + Diphosphate in the cytosol. Methionine adenosyltransferase (EC 2.5.1.6), encoded by bin_48_peg_3019.
- Hydrogen peroxide + L-Methionine => H2O + L-Methionine Sulfoxide in the cytosol. Methionine oxidation (spontaneous), spontaneous (no gene).
- L-Methionine Sulfoxide + Reduced thioredoxin => H2O + L-Methionine + Oxidized thioredoxin in the cytosol. L-methionine-S-oxide reductase (EC 1.8.4.13, 1.8.4.14), encoded by bin_48_peg_1744 or bin_48_peg_1753 or bin_48_peg_1804 or bin_48_peg_1805 or bin_48_peg_342 or bin_48_peg_591 or (bin_48_peg_1744 and bin_48_peg_1753) or (bin_48_peg_1753 and bin_48_peg_591).
- Hydrogen peroxide + L-Methionine => H2O + L-methionine-R-sulfoxide in the cytosol. Methionine oxidation 2 (spontaneous), spontaneous (no gene).
- L-methionine-R-sulfoxide + Reduced thioredoxin => H2O + L-Methionine + Oxidized thioredoxin in the cytosol. L-methionine-R-sulfoxide reductase (EC 1.8.4.14), encoded by bin_48_peg_1744 or bin_48_peg_1753 or bin_48_peg_1804 or bin_48_peg_577 or bin_48_peg_591 or (bin_48_peg_1744 and bin_48_peg_1753) or (bin_48_peg_1744 and bin_48_peg_577) or (bin_48_peg_1753 and bin_48_peg_591).
- L-Homocysteine + 5 Methyltetrahydropteroyltri L glutamate C25H36N8O12 <=> Tetrahydropteroyltri L glutamate C24H34N8O12 + L-Methionine in the cytosol. MS_1, encoded by bin_48_peg_1194.
- 5-Methyltetrahydrofolate + L-Homocysteine => H+ + L-Methionine + 5,6,7,8-Tetrahydrofolate in the cytosol. Methionine synthase (EC 2.1.1.13), encoded by bin_48_peg_1433 or bin_48_peg_1434 or bin_48_peg_3018.
- L-Homocysteine + 5 Methyltetrahydropteroyltri L glutamate C25H36N8O12 => Tetrahydropteroyltri L glutamate C24H34N8O12 + L-Methionine in the cytosol. 5 methyltetrahydropteroyltriglutamate homocysteine S methyltransferase (EC 2.1.1.14), encoded by bin_48_peg_3018.
- Hydrogen sulfide + O-Succinyl-L-homoserine <=> H+ + L-Homocysteine + Succinate in the cytosol. O-succinylhomoserine lyase (H2S) (EC 2.5.1.-, 2.5.1.48), encoded by bin_48_peg_2137 or bin_48_peg_2610.
- H2O + O-Succinyl-L-homoserine => 2-Oxobutanoate + H+ + Ammonium + Succinate in the cytosol. O succinylhomoserine lyase  elimination   reversible (EC 2.5.1.48, 4.2.99.9), encoded by bin_48_peg_2137.

Genes: bin_48_peg_3026, bin_48_peg_2137, bin_48_peg_2610, bin_48_peg_1810, bin_48_peg_2156, bin_48_peg_3004, bin_48_peg_2083, bin_48_peg_423, bin_48_peg_3019, bin_48_peg_1433, bin_48_peg_1434, bin_48_peg_3018, bin_48_peg_1744, bin_48_peg_1753, bin_48_peg_1804, bin_48_peg_1805, bin_48_peg_342, bin_48_peg_591, bin_48_peg_577, bin_48_peg_1194, bin_48_peg_2082